AGORA2 Klebsiella pneumoniae UHKPC40: Nucleotide salvage pathway
Organism: Klebsiella pneumoniae UHKPC40
4 reactions and 6 genes.
Reactions are grouped by the subsystem they have in other AGORA2 strains.

1. Adenine Phosphoribosyltransferase (ADPT), EC 2.4.2.7, 2.4.2.8
   Adenine + 5-Phospho-alpha-D-ribose 1-diphosphate -> AMP + Diphosphate  (cytoplasm)
   Genes: HK46_RS11380 or WP_002892145.1

2. Guanine Phosphoribosyltransferase (GUAPRT), EC 2.4.2.22, 2.4.2.7, 2.4.2.8
   Guanine + 5-Phospho-alpha-D-ribose 1-diphosphate -> GMP + Diphosphate  (cytoplasm)
   Genes: HK46_RS19440 or HK46_RS12300

3. Hypoxanthine Phosphoribosyltransferase (Hypoxanthine) (HXPRT), EC 2.4.2.8
   Hypoxanthine + 5-Phospho-alpha-D-ribose 1-diphosphate -> IMP + Diphosphate  (cytoplasm)
   Genes: HK46_RS19440

4. uracil phosphoribosyltransferase (UPPRT), EC 2.4.2.9
   5-Phospho-alpha-D-ribose 1-diphosphate + uracil -> Diphosphate + UMP  (cytoplasm)
   Genes: (WP_002913827.1 or HK46_RS17645) and unknown gene

Genes: HK46_RS11380, WP_002892145.1, HK46_RS19440, HK46_RS12300, WP_002913827.1, HK46_RS17645